A KEGG organism pathway
Organism: Paenibacillus baekrokdamisoli (Prokaryotes > Bacteria > Bacilli > Paenibacillus)
The steps and any description are KEGG's general ones. This genome's genes are matched to them by orthology.

Reaction sequence 1
1) ADP => dADP. dADP + Thioredoxin disulfide + H2O <=> Thioredoxin + ADP (R02017, EC 1.17.4.1). Catalysed by ribonucleoside-diphosphate reductase alpha chain: Back11_08140, nrdE (Back11_62550); ribonucleoside-diphosphate reductase beta chain: nrdF (Back11_62540).
2) dADP <=> dATP. ATP + dADP <=> ADP + dATP (R01137, EC 2.7.4.6). Catalysed by nucleoside-diphosphate kinase: ndk_1 (Back11_23360), ndk_2 (Back11_61110).
3) New starting compound: GDP => dGDP. dGDP + Thioredoxin disulfide + H2O <=> GDP + Thioredoxin (R02019, EC 1.17.4.1). Catalysed by ribonucleoside-diphosphate reductase alpha chain: Back11_08140, nrdE; ribonucleoside-diphosphate reductase beta chain: nrdF.
4) dGDP <=> dGTP. ATP + dGDP <=> ADP + dGTP (R01857, EC 2.7.4.6). Catalysed by nucleoside-diphosphate kinase: ndk_1, ndk_2.
5) New starting compound: CDP => dCDP. dCDP + Thioredoxin disulfide + H2O <=> Thioredoxin + CDP (R02024, EC 1.17.4.1). Catalysed by ribonucleoside-diphosphate reductase alpha chain: Back11_08140, nrdE; ribonucleoside-diphosphate reductase beta chain: nrdF.
6) dCDP <=> dCTP. ATP + dCDP <=> ADP + dCTP (R02326, EC 2.7.4.6). Catalysed by nucleoside-diphosphate kinase: ndk_1, ndk_2.
7) New starting compound: UDP <=> dUDP. dUDP + Thioredoxin disulfide + H2O <=> Thioredoxin + UDP (R02018, EC 1.17.4.1). Catalysed by ribonucleoside-diphosphate reductase alpha chain: Back11_08140, nrdE; ribonucleoside-diphosphate reductase beta chain: nrdF.
8) dUDP <=> dUTP. ATP + dUDP <=> ADP + dUTP (R02331, EC 2.7.4.6). Catalysed by nucleoside-diphosphate kinase: ndk_1, ndk_2.

Reaction sequence 2
1) UDP <=> dUDP. Reaction R02018 (Back11_08140, nrdE, nrdF), as in step 7 of reaction sequence 1.
2) dUDP <=> dUTP. Reaction R02331 (ndk_1, ndk_2), as in step 8 of reaction sequence 1.
3) dUTP => dUMP. dUTP + H2O <=> dUMP + Diphosphate (R02100, EC 3.6.1.23). Catalysed by dUTP diphosphatase: dut (Back11_21650).
4) dUMP => dTMP. dUMP + 5,10-Methylenetetrahydrofolate <=> Dihydrofolate + dTMP (R02101, EC 2.1.1.45). Catalysed by thymidylate synthase: thyA (Back11_12650).
5) dTMP => dTDP. ATP + dTMP <=> ADP + dTDP (R02094, EC 2.7.4.9). Catalysed by dTMP kinase: tmk (Back11_47170).
6) dTDP <=> dTTP. ATP + dTDP <=> ADP + dTTP (R02093, EC 2.7.4.6). Catalysed by nucleoside-diphosphate kinase: ndk_1, ndk_2.

Reaction sequence 3
1) IMP => Xanthosine 5'-phosphate. IMP + NAD+ + H2O <=> Xanthosine 5'-phosphate + NADH + H+ (R01130, EC 1.1.1.205). Catalysed by IMP dehydrogenase: guaB_1 (Back11_46520), guaB_2 (Back11_61410).
2) Xanthosine 5'-phosphate => GMP. ATP + Xanthosine 5'-phosphate + Ammonia <=> AMP + Diphosphate + GMP (R01230, EC 6.3.5.2). Catalysed by GMP synthase (glutamine-hydrolysing): guaA (Back11_40070). Alternatively: ATP + Xanthosine 5'-phosphate + L-Glutamine + H2O <=> AMP + Diphosphate + GMP + L-Glutamate (R01231, EC 6.3.5.2). Catalysed by GMP synthase (glutamine-hydrolysing): guaA.
3) GMP <=> GDP. ATP + GMP <=> ADP + GDP (R00332, EC 2.7.4.8). Catalysed by guanylate kinase: gmk_1 (Back11_09850), Back11_40470, gmk_2 (Back11_41960), gmk_3 (Back11_47690).
4) GDP <=> GTP. ATP + GDP <=> ADP + GTP (R00330, EC 2.7.4.6). Catalysed by nucleoside-diphosphate kinase: ndk_1, ndk_2.

Reaction sequence 4
1) UMP <=> UDP. ATP + UMP <=> ADP + UDP (R00158, EC 2.7.4.22). Catalysed by uridylate kinase: smbA (Back11_21860), pyrH (Back11_50720).
2) UDP <=> UTP. ATP + UDP <=> ADP + UTP (R00156, EC 2.7.4.6). Catalysed by nucleoside-diphosphate kinase: ndk_1, ndk_2.
3) UTP => CTP. ATP + UTP + Ammonia <=> ADP + Orthophosphate + CTP (R00571, EC 6.3.4.2). Catalysed by CTP synthase: pyrG (Back11_45110). Alternatively: ATP + UTP + L-Glutamine + H2O <=> ADP + Orthophosphate + CTP + L-Glutamate (R00573, EC 6.3.4.2). Catalysed by CTP synthase: pyrG.
4) CTP <=> CDP. ATP + CDP <=> ADP + CTP (R00570, EC 2.7.4.6). Catalysed by nucleoside-diphosphate kinase: ndk_1, ndk_2.

Reaction sequence 5
1) IMP => N6-(1,2-Dicarboxyethyl)-AMP. GTP + IMP + L-Aspartate <=> GDP + Orthophosphate + N6-(1,2-Dicarboxyethyl)-AMP (R01135, EC 6.3.4.4). Catalysed by adenylosuccinate synthase: purA_1 (Back11_00390), purA_2 (Back11_47570).
2) N6-(1,2-Dicarboxyethyl)-AMP => AMP. N6-(1,2-Dicarboxyethyl)-AMP <=> Fumarate + AMP (R01083, EC 4.3.2.2). Catalysed by adenylosuccinate lyase: purB (Back11_40010).
3) AMP <=> ADP. ATP + AMP <=> 2 ADP (R00127, EC 2.7.4.3). Catalysed by adenylate kinase: adk (Back11_53630).
4) ADP <=> ATP. ATP + NDP <=> ADP + Nucleoside triphosphate (R00331, EC 2.7.4.6). Catalysed by nucleoside-diphosphate kinase: ndk_1, ndk_2.

Reaction sequence 6 (genes listed for only part of it)
1) AMP => IMP. Reaction R00181. No gene is listed for this step.
2) IMP => Inosine. IMP + H2O <=> Inosine + Orthophosphate (R01126, EC 3.1.3.5). Catalysed by 5'-nucleotidase: Back11_28600; 2',3'-cyclic-nucleotide 2'-phosphodiesterase / 3'-nucleotidase / 5'-nucleotidase: Back11_43430.
3) From the substrate of step 1: AMP => Adenosine. AMP + H2O <=> Adenosine + Orthophosphate (R00183, EC 3.1.3.5). Catalysed by 5'-nucleotidase: Back11_28600; 2',3'-cyclic-nucleotide 2'-phosphodiesterase / 3'-nucleotidase / 5'-nucleotidase: Back11_43430.
4) Adenosine => Inosine. Adenosine + H2O <=> Inosine + Ammonia (R01560, EC 3.5.4.4). Catalysed by adenosine deaminase: Back11_50480; purine-nucleoside/S-methyl-5'-thioadenosine phosphorylase / adenosine deaminase: Back11_25490.
5) Inosine <=> Hypoxanthine. Inosine + Orthophosphate <=> Hypoxanthine + alpha-D-Ribose 1-phosphate (R01863, EC 2.4.2.1). Catalysed by purine-nucleoside phosphorylase: deoD_1 (Back11_01930), deoD_3 (Back11_24080); purine-nucleoside phosphorylase: deoD_2 (Back11_13500); purine-nucleoside/S-methyl-5'-thioadenosine phosphorylase / adenosine deaminase: Back11_25490; purine/pyrimidine-nucleoside phosphorylase: Back11_61290.
6) Hypoxanthine => Xanthine. Reaction R01768 or R01769. No gene is listed for this step.
7) Xanthine => Urate. Reaction R02103 or R02107. No gene is listed for this step.

Reaction sequence 7 (genes listed for only part of it)
1) GMP => Guanosine. GMP + H2O <=> Guanosine + Orthophosphate (R01227, EC 3.1.3.5). Catalysed by 5'-nucleotidase: Back11_28600; 2',3'-cyclic-nucleotide 2'-phosphodiesterase / 3'-nucleotidase / 5'-nucleotidase: Back11_43430.
2) Guanosine <=> Guanine. Guanosine + Orthophosphate <=> Guanine + alpha-D-Ribose 1-phosphate (R02147, EC 2.4.2.1). Catalysed by purine-nucleoside phosphorylase: deoD_1, deoD_3; purine-nucleoside phosphorylase: deoD_2; purine-nucleoside/S-methyl-5'-thioadenosine phosphorylase / adenosine deaminase: Back11_25490; purine/pyrimidine-nucleoside phosphorylase: Back11_61290.
3) Guanine => Xanthine. Reaction R01676. No gene is listed for this step.
4) Xanthine => Urate. Reaction R02103 or R02107. No gene is listed for this step.

Further reactions
- Adenine <=> AMP. AMP + Diphosphate <=> Adenine + 5-Phospho-alpha-D-ribose 1-diphosphate (R00190, EC 2.4.2.7). Catalysed by adenine phosphoribosyltransferase: apt (Back11_06380).
- Hypoxanthine => IMP. IMP + Diphosphate <=> Hypoxanthine + 5-Phospho-alpha-D-ribose 1-diphosphate (R01132, EC 2.4.2.8). Catalysed by hypoxanthine phosphoribosyltransferase: Back11_46720.
- dGTP => Deoxyguanosine. dGTP + H2O <=> Deoxyguanosine + Triphosphate (R01856, EC 3.1.5.1). Catalysed by dGTPase: Back11_21080, Back11_47700.
- dGMP => Deoxyguanosine. dGMP + H2O <=> Deoxyguanosine + Orthophosphate (R01968, EC 3.1.3.5, 3.1.3.89). Catalysed by 5'-nucleotidase: Back11_28600; 2',3'-cyclic-nucleotide 2'-phosphodiesterase / 3'-nucleotidase / 5'-nucleotidase: Back11_43430; 5'-deoxynucleotidase: Back11_00820.
- Deoxyguanosine <=> Guanine. Deoxyguanosine + Orthophosphate <=> Guanine + 2-Deoxy-D-ribose 1-phosphate (R01969, EC 2.4.2.1). Catalysed by purine-nucleoside phosphorylase: deoD_1, deoD_3; purine-nucleoside phosphorylase: deoD_2.
- Guanine => GMP. GMP + Diphosphate <=> Guanine + 5-Phospho-alpha-D-ribose 1-diphosphate (R01229, EC 2.4.2.22, 2.4.2.8). Catalysed by hypoxanthine phosphoribosyltransferase: Back11_46720; xanthine phosphoribosyltransferase: xpt_1 (Back11_07150), xpt_2 (Back11_35700).
- dGMP <=> dGDP. ATP + dGMP <=> ADP + dGDP (R02090, EC 2.7.4.8). Catalysed by guanylate kinase: gmk_1, Back11_40470, gmk_2, gmk_3.
- Uracil => UMP. UMP + Diphosphate <=> Uracil + 5-Phospho-alpha-D-ribose 1-diphosphate (R00966, EC 2.4.2.9). Catalysed by uracil phosphoribosyltransferase: upp (Back11_51880); pyrimidine operon attenuation protein / uracil phosphoribosyltransferase: pyrR (Back11_25370).
- UMP => Uridine. UMP + H2O <=> Uridine + Orthophosphate (R00963, EC 3.1.3.5). Catalysed by 5'-nucleotidase: Back11_28600; 2',3'-cyclic-nucleotide 2'-phosphodiesterase / 3'-nucleotidase / 5'-nucleotidase: Back11_43430.
- Uridine <=> Uracil. Uridine + Orthophosphate <=> Uracil + alpha-D-Ribose 1-phosphate (R01876, EC 2.4.2.2). Catalysed by pyrimidine-nucleoside phosphorylase: Back11_13510; purine/pyrimidine-nucleoside phosphorylase: Back11_61290.
- CMP => Cytidine. CMP + H2O <=> Cytidine + Orthophosphate (R00511, EC 3.1.3.5). Catalysed by 5'-nucleotidase: Back11_28600; 2',3'-cyclic-nucleotide 2'-phosphodiesterase / 3'-nucleotidase / 5'-nucleotidase: Back11_43430.
- CMP <=> CDP. ATP + CMP <=> ADP + CDP (R00512, EC 2.7.4.25). Catalysed by CMP/dCMP kinase: cmk (Back11_23640).
- Cytidine => Uridine. Cytidine + H2O <=> Uridine + Ammonia (R01878, EC 3.5.4.5). Catalysed by cytidine deaminase: cdd (Back11_26190).
- Cytidine <=> Cytosine. Cytidine + Orthophosphate <=> Cytosine + alpha-D-Ribose 1-phosphate (R02296, EC 2.4.2.2). Catalysed by pyrimidine-nucleoside phosphorylase: Back11_13510; purine/pyrimidine-nucleoside phosphorylase: Back11_61290.
- dCMP => dUMP. dCMP + H2O <=> dUMP + Ammonia (R01663, EC 3.5.4.12). Catalysed by dCMP deaminase: Back11_26780.
- dUMP => dUDP. ATP + dUMP <=> ADP + dUDP (R02098, EC 2.7.4.9). Catalysed by dTMP kinase: tmk.
- dUMP => Deoxyuridine. dUMP + H2O <=> Deoxyuridine + Orthophosphate (R02102, EC 3.1.3.5, 3.1.3.89). Catalysed by 5'-nucleotidase: Back11_28600; 2',3'-cyclic-nucleotide 2'-phosphodiesterase / 3'-nucleotidase / 5'-nucleotidase: Back11_43430; 5'-deoxynucleotidase: Back11_00820.
- Deoxyuridine => dUMP. ATP + Deoxyuridine <=> ADP + dUMP (R02099, EC 2.7.1.21). Catalysed by thymidine kinase: tdk2 (Back11_13450).
- dCMP => Deoxycytidine. dCMP + H2O <=> Deoxycytidine + Orthophosphate (R01664, EC 3.1.3.5, 3.1.3.89). Catalysed by 5'-nucleotidase: Back11_28600; 2',3'-cyclic-nucleotide 2'-phosphodiesterase / 3'-nucleotidase / 5'-nucleotidase: Back11_43430; 5'-deoxynucleotidase: Back11_00820.
- dCMP <=> dCDP. ATP + dCMP <=> ADP + dCDP (R01665, EC 2.7.4.25). Catalysed by CMP/dCMP kinase: cmk.
- Deoxycytidine => Deoxyuridine. Deoxycytidine + H2O <=> Deoxyuridine + Ammonia (R02485, EC 3.5.4.5). Catalysed by cytidine deaminase: cdd.
- dCTP => dUTP. dCTP + H2O <=> dUTP + Ammonia (R02325, EC 3.5.4.13). Catalysed by dCTP deaminase: dcd_1 (Back11_39280), dcd_2 (Back11_39290).
- dTMP => Thymidine. dTMP + H2O <=> Thymidine + Orthophosphate (R01569, EC 3.1.3.5, 3.1.3.89). Catalysed by 5'-nucleotidase: Back11_28600; 2',3'-cyclic-nucleotide 2'-phosphodiesterase / 3'-nucleotidase / 5'-nucleotidase: Back11_43430; 5'-deoxynucleotidase: Back11_00820.
- Thymidine => dTMP. ATP + Thymidine <=> ADP + dTMP (R01567, EC 2.7.1.21). Catalysed by thymidine kinase: tdk2.
- Thymidine <=> Thymine. Thymidine + Orthophosphate <=> Thymine + 2-Deoxy-D-ribose 1-phosphate (R01570, EC 2.4.2.2). Catalysed by pyrimidine-nucleoside phosphorylase: Back11_13510; purine/pyrimidine-nucleoside phosphorylase: Back11_61290.
- dTTP => dTMP. dTTP + H2O <=> dTMP + Diphosphate (R11323, EC 3.6.1.-). Catalysed by nucleoside triphosphate pyrophosphatase: Back11_05940.
- Adenosine <=> Adenine. Adenosine + Orthophosphate <=> Adenine + alpha-D-Ribose 1-phosphate (R01561, EC 2.4.2.1). Catalysed by purine-nucleoside phosphorylase: deoD_1, deoD_3; purine-nucleoside phosphorylase: deoD_2; purine-nucleoside/S-methyl-5'-thioadenosine phosphorylase / adenosine deaminase: Back11_25490; purine/pyrimidine-nucleoside phosphorylase: Back11_61290.
- Xanthine => Xanthosine 5'-phosphate. Xanthosine 5'-phosphate + Diphosphate <=> Xanthine + 5-Phospho-alpha-D-ribose 1-diphosphate (R02142, EC 2.4.2.22, 2.4.2.8). Catalysed by hypoxanthine phosphoribosyltransferase: Back11_46720; xanthine phosphoribosyltransferase: xpt_1, xpt_2.
- Xanthosine 5'-phosphate => Xanthosine. Xanthosine 5'-phosphate + H2O <=> Xanthosine + Orthophosphate (R02719, EC 3.1.3.5). Catalysed by 5'-nucleotidase: Back11_28600; 2',3'-cyclic-nucleotide 2'-phosphodiesterase / 3'-nucleotidase / 5'-nucleotidase: Back11_43430.
- Xanthosine <=> Xanthine. Xanthosine + Orthophosphate <=> Xanthine + alpha-D-Ribose 1-phosphate (R02297, EC 2.4.2.1). Catalysed by purine-nucleoside phosphorylase: deoD_1, deoD_3; purine-nucleoside phosphorylase: deoD_2; purine/pyrimidine-nucleoside phosphorylase: Back11_61290.
- ATP => ADP. ATP + H2O <=> ADP + Orthophosphate (R00086, EC 3.6.1.15). Catalysed by nucleoside-triphosphatase: Back11_19550.
- UTP => UMP. UTP + H2O <=> UMP + Diphosphate (R00662, EC 3.6.1.-). Catalysed by nucleoside triphosphate pyrophosphatase: Back11_05940.
- CTP => CMP. CTP + H2O <=> CMP + Diphosphate (R00515, EC 3.6.1.-). Catalysed by nucleoside triphosphate pyrophosphatase: Back11_05940.
- XTP => Xanthosine 5'-phosphate. XTP + H2O <=> Xanthosine 5'-phosphate + Diphosphate (R02720, EC 3.6.1.66). Catalysed by XTP/dITP diphosphohydrolase: Back11_05190.
- dIDP <=> dITP. ATP + dIDP <=> ADP + dITP (R03530, EC 2.7.4.6). Catalysed by nucleoside-diphosphate kinase: ndk_1, ndk_2.
- dITP => 2'-Deoxyinosine 5'-phosphate. dITP + H2O <=> 2'-Deoxyinosine 5'-phosphate + Diphosphate (R03531, EC 3.6.1.66). Catalysed by XTP/dITP diphosphohydrolase: Back11_05190.
- 2'-Deoxyinosine 5'-phosphate => Deoxyinosine. 2'-Deoxyinosine 5'-phosphate + H2O <=> Deoxyinosine + Orthophosphate (R12958, EC 3.1.3.5, 3.1.3.89). Catalysed by 5'-nucleotidase: Back11_28600; 2',3'-cyclic-nucleotide 2'-phosphodiesterase / 3'-nucleotidase / 5'-nucleotidase: Back11_43430; 5'-deoxynucleotidase: Back11_00820.
- Deoxyinosine <=> Hypoxanthine. Deoxyinosine + Orthophosphate <=> Hypoxanthine + 2-Deoxy-D-ribose 1-phosphate (R02748, EC 2.4.2.1). Catalysed by purine-nucleoside phosphorylase: deoD_1, deoD_3; purine-nucleoside phosphorylase: deoD_2.
- IDP <=> ITP. ATP + IDP <=> ADP + ITP (R00722, EC 2.7.4.6). Catalysed by nucleoside-diphosphate kinase: ndk_1, ndk_2.
- dAMP <=> dADP. ATP + dAMP <=> ADP + dADP (R01547, EC 2.7.4.3). Catalysed by adenylate kinase: adk.
- dAMP => Deoxyadenosine. dAMP + H2O <=> Deoxyadenosine + Orthophosphate (R02088, EC 3.1.3.5, 3.1.3.89). Catalysed by 5'-nucleotidase: Back11_28600; 2',3'-cyclic-nucleotide 2'-phosphodiesterase / 3'-nucleotidase / 5'-nucleotidase: Back11_43430; 5'-deoxynucleotidase: Back11_00820.
- Deoxyadenosine => Deoxyinosine. Deoxyadenosine + H2O <=> Deoxyinosine + Ammonia (R02556, EC 3.5.4.4). Catalysed by adenosine deaminase: Back11_50480.
- Deoxyadenosine <=> Adenine. Deoxyadenosine + Orthophosphate <=> Adenine + 2-Deoxy-D-ribose 1-phosphate (R02557, EC 2.4.2.1). Catalysed by purine-nucleoside phosphorylase: deoD_1, deoD_3; purine-nucleoside phosphorylase: deoD_2.

This pathway is Nucleotide metabolism - Paenibacillus baekrokdamisoli.
KEGG pathway pbk01232
Class: Pathway map

Modules complete in this genome
- Adenine ribonucleotide biosynthesis, IMP => ADP,ATP (M00049)
- Guanine ribonucleotide biosynthesis, IMP => GDP,GTP (M00050)
- Pyrimidine ribonucleotide biosynthesis, UMP => UDP/UTP,CDP/CTP (M00052)
- Deoxyribonucleotide biosynthesis, ADP/GDP/CDP/UDP => dATP/dGTP/dCTP/dUTP (M00053)
- Pyrimidine deoxyribonucleotide biosynthesis, UDP => dTTP (M00938)
